Pathway: Valine, leucine and isoleucine biosynthesis - Aeromonas hydrophila AL06-06
KEGG pathway ahh00290
Organism: Aeromonas hydrophila AL06-06 (Prokaryotes > Bacteria > other Gammaproteobacteria > Aeromonas)
Genes are placed on KEGG's reference pathway by orthology. The organism may not use every step.
Only part of this genome's gene assignments is listed here.
Class: Metabolism > Amino acid metabolism

[Valine/isoleucine biosynthesis, pyruvate => valine / 2-oxobutanoate => isoleucine (module M00019, complete in this genome)]
(1) Pyruvate => (S)-2-Acetolactate. (S)-2-Acetolactate + CO2 <=> 2 Pyruvate (R00226, EC 2.2.1.6). Catalysed by acetolactate synthase I/II/III large subunit: RY45_04935, RY45_06050, RY45_21835; acetolactate synthase I/III small subunit: ilvH (RY45_04940); acetolactate synthase II small subunit: RY45_21830.
(2) (S)-2-Acetolactate <=> 3-Hydroxy-3-methyl-2-oxobutanoic acid (R05071, EC 1.1.1.86). Catalysed by ketol-acid reductoisomerase: RY45_01060.
(3) 3-Hydroxy-3-methyl-2-oxobutanoic acid <=> (R)-2,3-Dihydroxy-3-methylbutanoate. (R)-2,3-Dihydroxy-3-methylbutanoate + NADP+ <=> 3-Hydroxy-3-methyl-2-oxobutanoic acid + NADPH + H+ (R04440, EC 1.1.1.86). Catalysed by ketol-acid reductoisomerase: RY45_01060.
Alternative to steps 2-3: (S)-2-Acetolactate => (R)-2,3-Dihydroxy-3-methylbutanoate. (R)-2,3-Dihydroxy-3-methylbutanoate + NADP+ <=> (S)-2-Acetolactate + NADPH + H+ (R04439, EC 1.1.1.86). Catalysed by ketol-acid reductoisomerase: RY45_01060.
(4) (R)-2,3-Dihydroxy-3-methylbutanoate => 3-Methyl-2-oxobutanoic acid. (R)-2,3-Dihydroxy-3-methylbutanoate <=> 3-Methyl-2-oxobutanoic acid + H2O (R04441, EC 4.2.1.9). Catalysed by dihydroxy-acid dehydratase: RY45_21820.
(5) 3-Methyl-2-oxobutanoic acid => L-Valine. L-Valine + 2-Oxoglutarate <=> 3-Methyl-2-oxobutanoic acid + L-Glutamate (R01214, EC 2.6.1.42). Catalysed by branched-chain amino acid aminotransferase: RY45_21825.
(6) New starting compound: 2-Oxobutanoate => (S)-2-Aceto-2-hydroxybutanoate. Pyruvate + 2-Oxobutanoate <=> (S)-2-Aceto-2-hydroxybutanoate + CO2 (R08648, EC 2.2.1.6). Catalysed by acetolactate synthase I/II/III large subunit: RY45_04935, RY45_06050, RY45_21835; acetolactate synthase I/III small subunit: ilvH; acetolactate synthase II small subunit: RY45_21830.
(7) (S)-2-Aceto-2-hydroxybutanoate <=> (R)-3-Hydroxy-3-methyl-2-oxopentanoate (R05069, EC 1.1.1.86). Catalysed by ketol-acid reductoisomerase: RY45_01060.
(8) (R)-3-Hydroxy-3-methyl-2-oxopentanoate <=> (R)-2,3-Dihydroxy-3-methylpentanoate. (R)-2,3-Dihydroxy-3-methylpentanoate + NADP+ <=> (R)-3-Hydroxy-3-methyl-2-oxopentanoate + NADPH + H+ (R05068, EC 1.1.1.86). Catalysed by ketol-acid reductoisomerase: RY45_01060.
(9) (R)-2,3-Dihydroxy-3-methylpentanoate => (S)-3-Methyl-2-oxopentanoic acid. (R)-2,3-Dihydroxy-3-methylpentanoate <=> (S)-3-Methyl-2-oxopentanoic acid + H2O (R05070, EC 4.2.1.9). Catalysed by dihydroxy-acid dehydratase: RY45_21820.
(10) (S)-3-Methyl-2-oxopentanoic acid => L-Isoleucine. L-Isoleucine + 2-Oxoglutarate <=> (S)-3-Methyl-2-oxopentanoic acid + L-Glutamate (R02199, EC 2.6.1.42). Catalysed by branched-chain amino acid aminotransferase: RY45_21825.

[Leucine biosynthesis, 2-oxoisovalerate => 2-oxoisocaproate (module M00432, complete in this genome)]
(1) 3-Methyl-2-oxobutanoic acid + Acetyl-CoA => alpha-Isopropylmalate. alpha-Isopropylmalate + CoA <=> Acetyl-CoA + 3-Methyl-2-oxobutanoic acid + H2O (R01213, EC 2.3.3.13). Catalysed by 2-isopropylmalate synthase: RY45_04915, RY45_14320.
(2) alpha-Isopropylmalate <=> (2R,3S)-3-Isopropylmalate. alpha-Isopropylmalate <=> 2-Isopropylmaleate + H2O (R03968, EC 4.2.1.33). Catalysed by 3-isopropylmalate/(R)-2-methylmalate dehydratase large subunit: RY45_04905; 3-isopropylmalate/(R)-2-methylmalate dehydratase small subunit: leuD (RY45_04900). Then: (2R,3S)-3-Isopropylmalate <=> 2-Isopropylmaleate + H2O (R04001, EC 4.2.1.33). Catalysed by 3-isopropylmalate/(R)-2-methylmalate dehydratase large subunit: RY45_04905; 3-isopropylmalate/(R)-2-methylmalate dehydratase small subunit: leuD.
(3) (2R,3S)-3-Isopropylmalate => 4-Methyl-2-oxopentanoate. (2R,3S)-3-Isopropylmalate + NAD+ <=> (2S)-2-Isopropyl-3-oxosuccinate + NADH + H+ (R04426, EC 1.1.1.85). Catalysed by 3-isopropylmalate dehydrogenase: RY45_04910. Then: 4-Methyl-2-oxopentanoate + CO2 <=> (2S)-2-Isopropyl-3-oxosuccinate (R01652). Non-enzymatic.

[Isoleucine biosynthesis, pyruvate => 2-oxobutanoate (module M00535, partly present)]
(1) Pyruvate => (R)-2-Methylmalate. Reaction R07399.
(2) (R)-2-Methylmalate => 2-Methylmaleate. (R)-2-Methylmalate <=> 2-Methylmaleate + H2O (R03896, EC 4.2.1.35). Catalysed by 3-isopropylmalate/(R)-2-methylmalate dehydratase large subunit: RY45_04905; 3-isopropylmalate/(R)-2-methylmalate dehydratase small subunit: leuD.
(3) 2-Methylmaleate => D-erythro-3-Methylmalate. 2-Methylmaleate + H2O <=> D-erythro-3-Methylmalate (R03898, EC 4.2.1.35). Catalysed by 3-isopropylmalate/(R)-2-methylmalate dehydratase large subunit: RY45_04905; 3-isopropylmalate/(R)-2-methylmalate dehydratase small subunit: leuD.
(4) D-erythro-3-Methylmalate => 2-Oxobutanoate. 2-Oxobutanoate + CO2 + NADH + H+ <=> D-erythro-3-Methylmalate + NAD+ (R00994, EC 1.1.1.85). Catalysed by 3-isopropylmalate dehydrogenase: RY45_04910.

[Further reactions]
L-Threonine => 2-Oxobutanoate. L-Threonine <=> 2-Oxobutanoate + Ammonia (R00996, EC 4.3.1.19). Catalysed by threonine dehydratase: RY45_21815.
3-Methyl-2-oxobutanoic acid <=> L-Valine. L-Valine + Pyruvate <=> 3-Methyl-2-oxobutanoic acid + L-Alanine (R01215, EC 2.6.1.66). Catalysed by valine--pyruvate aminotransferase: avtA (RY45_00045); alanine-synthesizing transaminase: RY45_13630.
L-Leucine <=> 4-Methyl-2-oxopentanoate. L-Leucine + 2-Oxoglutarate <=> 4-Methyl-2-oxopentanoate + L-Glutamate (R01090, EC 2.6.1.42). Catalysed by branched-chain amino acid aminotransferase: RY45_21825.

[Modules complete in this genome]
Valine/isoleucine biosynthesis, pyruvate => valine / 2-oxobutanoate => isoleucine (M00019)
Isoleucine biosynthesis, threonine => 2-oxobutanoate => isoleucine (M00570)
Leucine biosynthesis, 2-oxoisovalerate => 2-oxoisocaproate (M00432)
